# Cardiolipin Biosynthesis CL(12:0/i-13:0/18:0/i-19:0) (SMP0193229)

Organism: Homo sapiens
Category: Metabolite Pathway / Metabolic

## Description
Cardiolipin (CL) is an important component of the inner mitochondrial membrane where it constitutes about 20% of the total lipid composition. It is essential for the optimal function of numerous enzymes that are involved in mitochondrial energy metabolism (Wikipedia). Cardiolipin biosynthesis occurs mainly in the mitochondria, but there also exists an alternative synthesis route for CDP-diacylglycerol that takes place in the endoplasmic reticulum. This second route may supplement this pathway. All membrane-localized enzymes are coloured dark green in the image. First, dihydroxyacetone phosphate (or glycerone phosphate) from glycolysis is used by the cytosolic enzyme glycerol-3-phosphate dehydrogenase [NAD(+)] to synthesize sn-glycerol 3-phosphate. Second, the mitochondrial outer membrane enzyme glycerol-3-phosphate acyltransferase esterifies an acyl-group to the sn-1 position of sn-glycerol 3-phosphate to form 1-acyl-sn-glycerol 3-phosphate (lysophosphatidic acid or LPA). Third, the enzyme 1-acyl-sn-glycerol-3-phosphate acyltransferase converts LPA into phosphatidic acid (PA or 1,2-diacyl-sn-glycerol 3-phosphate) by esterifying an acyl-group to the sn-2 position of the glycerol backbone. PA is then transferred to the inner mitochondrial membrane to continue cardiolipin synthesis. Fourth, magnesium-dependent phosphatidate cytidylyltransferase catalyzes the conversion of PA into CDP-diacylglycerol. Fifth, CDP-diacylglycerol--glycerol-3-phosphate 3-phosphatidyltransferase synthesizes phosphatidylglycerophosphate (PGP). Sixth, phosphatidylglycerophosphatase and protein-tyrosine phosphatase dephosphorylates PGP to form phosphatidylglycerol (PG). Last, cardiolipin synthase catalyzes the synthesis of cardiolipin by transferring a phosphatidyl group from a second CDP-diacylglycerol to PG. It requires a divalent metal cation cofactor.

## References
PMID 16678169, PMID 21173190, PMID 22409430, PMID 16460752, PMID 24549054, PMID 7772607, PMID 14702039, PMID 17974005